Path2Models BMID000000140693: Phenylalanine, tyrosine and tryptophan biosynthesis
Organism: Roseiflexus sp. (strain RS-1)
30 reactions and 41 genes.
The model assigns no subsystems; reactions are grouped by the KEGG pathway of their KEGG reaction, so a group may be only a fragment of its pathway. Arrows are two-way because the pipeline did not curate directions.

1. L-serine hydro-lyase [adding 1-C-(indol-3-yl)glycerol 3-phosphate; L-tryptophan and glyceraldehyde-3-phosphate-forming] (MNXR5139_i), EC 4.2.1.20
   H2O + D-glyceraldehyde 3-phosphate + L-tryptophan zwitterion ⇌ L-serine + (1S,2R)-1-C-(indol-3-yl)glycerol 3-phosphate(2-)  (intracellular)
   Genes: RoseRS_1459 or RoseRS_2521 or RoseRS_2950 or MetaCyc_GH5Z_1480_MONOMER or MetaCyc_GH5Z_2557_MONOMER or MetaCyc_GH5Z_2985_MONOMER
   KEGG R02722

2. (1S,2R)-1-C-(indol-3-yl)glycerol 3-phosphate D-glyceraldehyde-3-phosphate-lyase (MNXR5141_i), EC 4.1.2.8, 4.2.1.20
   indole + D-glyceraldehyde 3-phosphate ⇌ (1S,2R)-1-C-(indol-3-yl)glycerol 3-phosphate(2-)  (intracellular)
   Genes: RoseRS_2950 or MetaCyc_GH5Z_1480_MONOMER or MetaCyc_GH5Z_2557_MONOMER or MetaCyc_GH5Z_2985_MONOMER
   KEGG R02340

3. 1-(2-Carboxyphenylamino)-1-deoxy-D-ribulose-5-phosphate carboxy-lyase(cyclizing) (MNXR3091_i), EC 4.1.1.48
   H(+) + 1-(2-carboxylatophenylamino)-1-deoxy-D-ribulose 5-phosphate(3-) ⇌ CO(2) + H2O + (1S,2R)-1-C-(indol-3-yl)glycerol 3-phosphate(2-)  (intracellular)
   Genes: RoseRS_1252 or MetaCyc_GH5Z_1271_MONOMER
   KEGG R03508

4. prephenate hydro-lyase (decarboxylating; phenylpyruvate-forming) (MNXR4404_i), EC 1.3.1.12, 4.2.1.51, 4.2.1.91
   H(+) + prephenate ⇌ CO(2) + H2O + keto-phenylpyruvate  (intracellular)
   Genes: RoseRS_1964 or MetaCyc_GH5Z_1993_MONOMER
   KEGG R01373

5. L-arogenate hydro-lyase (decarboxylating; L-phenylalanine-forming) (MNXR8552_i), EC 4.2.1.51, 4.2.1.91
   H(+) + L-arogenate(1-) ⇌ CO(2) + H2O + L-phenylalanine  (intracellular)
   Genes: RoseRS_1964
   KEGG R00691

6. Prephenate:NAD+ oxidoreductase(decarboxylating) (MNXR4402_i), EC 1.3.1.12, 1.3.1.43, 1.3.1.52
   prephenate + NAD(+) ⇌ NADH(2-) + CO(2) + 3-(4-hydroxyphenyl)pyruvate  (intracellular)
   Genes: RoseRS_2023 or MetaCyc_GH5Z_2052_MONOMER
   KEGG R01728

7. L-tyrosine:2-oxoglutarate aminotransferase (MNXR32524_i), EC 2.6.1.1, 2.6.1.5, 2.6.1.57, 2.6.1.9
   2-oxoglutarate + L-tyrosine zwitterion ⇌ 3-(4-hydroxyphenyl)pyruvate + L-glutamate  (intracellular)
   Genes: RoseRS_3872
   KEGG R00734

8. Prephenate:NADP+ oxidoreductase(decarboxylating) (MNXR4403_i), EC 1.3.1.13, 1.3.1.43
   CO(2) + 3-(4-hydroxyphenyl)pyruvate + NADPH ⇌ NADP(+) + prephenate  (intracellular)
   Genes: RoseRS_2023 or MetaCyc_GH5Z_2052_MONOMER
   KEGG R01730

9. Shikimate:NADP+ 3-oxidoreductase (MNXR55917_i), EC 1.1.1.25, 1.1.1.282
   H(+) + NADPH + 3-Dehydroshikimate ⇌ NADP(+) + shikimate  (intracellular)
   Genes: RoseRS_1564 or MetaCyc_GH5Z_1586_MONOMER or MetaCyc_GH5Z_1349_MONOMER
   KEGG R02413

10. ATP:shikimate 3-phosphotransferase (MNXR4842_i), EC 2.7.1.71
   H(+) + 3-phosphoshikimate + ADP ⇌ ATP + shikimate  (intracellular)
   Genes: RoseRS_4543 or MetaCyc_GH5Z_4596_MONOMER
   KEGG R02412

11. Shikimate:pyrroloquinoline-quinone 3-oxidoreductase (MNXR59365_i), EC 1.1.5.8, 1.1.99.25
   3-Dehydroshikimate + pyrroloquinoline quinol(3-) ⇌ pyrroloquinoline quinone + shikimate  (intracellular)
   Genes: RoseRS_1564
   KEGG R02415

12. shikimate:NAD+ 3-oxidoreductase (MNXR56274_i), EC 1.1.1.-, 1.1.1.25, 1.1.1.282
   H(+) + NADH(2-) + 3-Dehydroshikimate ⇌ shikimate + NAD(+)  (intracellular)
   Genes: RoseRS_1564
   KEGG R06847

13. L-phenylalanine:NAD+ oxidoreductase (deaminating) (MNXR7121_i), EC 1.4.1.20, 1.4.1.9
   H2O + NAD(+) + L-phenylalanine ⇌ H(+) + NADH(2-) + NH4(+) + keto-phenylpyruvate  (intracellular)
   Genes: RoseRS_3872
   KEGG R00688

14. L-quinate:NAD+ 3-oxidoreductase (MNXR5878_i), EC 1.1.1.24, 1.1.1.282
   H(+) + NADH(2-) + (-)-3-dehydroquinate ⇌ (-)-quinate + NAD(+)  (intracellular)
   Genes: MetaCyc_GH5Z_1349_MONOMER
   KEGG R01872

15. chorismate pyruvate-lyase (amino-accepting; anthranilate-forming) (MNXR729_i), EC 4.1.3.27
   H(+) + anthranilate + H2O + pyruvate ⇌ NH4(+) + chorismate(2-)  (intracellular)
   Genes: RoseRS_1454 or RoseRS_1455
   KEGG R00985

16. 5-O-(1-Carboxyvinyl)-3-phosphoshikimate phosphate-lyase (chorismate-forming) (MNXR1160_i), EC 4.2.3.5
   chorismate(2-) + phosphate ⇌ 5-O-(1-carboxylatovinyl)-3-phosphonatoshikimate  (intracellular)
   Genes: RoseRS_1952 or MetaCyc_GH5Z_1981_MONOMER
   KEGG R01714

17. Phosphoenolpyruvate:3-phosphoshikimate 5-O-(1-carboxyvinyl)-transferase (MNXR4464_i), EC 2.5.1.19
   3-phosphoshikimate + phosphoenolpyruvate ⇌ 5-O-(1-carboxylatovinyl)-3-phosphonatoshikimate + phosphate  (intracellular)
   Genes: RoseRS_3657 or MetaCyc_GH5Z_3702_MONOMER
   KEGG R03460

18. Chorismate pyruvate-lyase (amino-accepting) (MNXR32743_i), EC 4.1.3.27
   H(+) + anthranilate + pyruvate + L-glutamate ⇌ chorismate(2-) + L-glutamine zwitterion  (intracellular)
   Genes: RoseRS_1454 or RoseRS_1455 or MetaCyc_GH5Z_1475_MONOMER or MetaCyc_GH5Z_1476_MONOMER
   KEGG R00986

19. Chorismate pyruvatemutase (MNXR1159_i), EC 5.4.99.5
   chorismate(2-) ⇌ prephenate  (intracellular)
   Genes: RoseRS_2360 or MetaCyc_GH5Z_2396_MONOMER
   KEGG R01715

20. L-Phenylalanine:oxygen oxidoreductase (deaminating) (MNXR10200_i), EC 1.4.3.2
   H2O + dioxygen + L-phenylalanine ⇌ NH4(+) + keto-phenylpyruvate + hydrogen peroxide  (intracellular)
   Genes: RoseRS_3872
   KEGG R00689

21. L-Tyrosine:oxygen oxidoreductase (deaminating) (MNXR14134_i), EC 1.4.3.2
   H(+) + H2O + dioxygen + L-tyrosine zwitterion ⇌ H(+) + NH4(+) + 3-(4-hydroxyphenyl)pyruvate + hydrogen peroxide  (intracellular)
   Genes: RoseRS_3872
   KEGG R00729

22. L-tyrosine:pyruvate aminotransferase (MNXR18726_i), EC 2.6.1.58
   pyruvate + L-tyrosine zwitterion ⇌ 3-(4-hydroxyphenyl)pyruvate + L-alanine zwitterion  (intracellular)
   Genes: RoseRS_3872
   KEGG R09254

23. L-phenylalanine:pyruvate aminotransferase (MNXR8072_i), EC 2.6.1.58
   pyruvate + L-phenylalanine ⇌ keto-phenylpyruvate + L-alanine zwitterion  (intracellular)
   Genes: RoseRS_3872
   KEGG R00692

24. L-Phenylalanine:2-oxoglutarate aminotransferase (MNXR32168_i), EC 2.6.1.1, 2.6.1.24, 2.6.1.42, 2.6.1.5, 2.6.1.57, 2.6.1.58, 2.6.1.60, 2.6.1.7, 2.6.1.9
   2-oxoglutarate + L-phenylalanine ⇌ keto-phenylpyruvate + L-glutamate  (intracellular)
   Genes: RoseRS_3872
   KEGG R00694

25. L-serine hydro-lyase (adding indole; L-tryptophan-forming) (MNXR5140_i), EC 4.2.1.122, 4.2.1.20
   H2O + L-tryptophan zwitterion ⇌ indole + L-serine  (intracellular)
   Genes: RoseRS_1459 or RoseRS_2521 or RoseRS_2950 or MetaCyc_GH5Z_1480_MONOMER or MetaCyc_GH5Z_2557_MONOMER or MetaCyc_GH5Z_2985_MONOMER
   KEGG R00674

26. Phosphoenolpyruvate:D-erythrose-4-phosphate C-(1-carboxyvinyl)transferase (phosphate hydrolysing, 2-carboxy-2-oxoethyl-forming) (MNXR1486_i), EC 2.5.1.54, 4.1.2.15
   H2O + D-erythrose 4-phosphate(2-) + phosphoenolpyruvate ⇌ 7-phospho-2-dehydro-3-deoxy-D-arabino-heptonate + phosphate  (intracellular)
   Genes: RoseRS_2359 or RoseRS_2785 or MetaCyc_GH5Z_2395_MONOMER or MetaCyc_GH5Z_2821_MONOMER
   KEGG R01826

27. 2-Dehydro-3-deoxy-D-arabino-heptonate 7-phosphate phosphate-lyase (cyclyzing) (MNXR1594_i), EC 4.2.3.4, 4.6.1.3
   (-)-3-dehydroquinate + phosphate ⇌ 7-phospho-2-dehydro-3-deoxy-D-arabino-heptonate  (intracellular)
   Genes: RoseRS_4545 or MetaCyc_GH5Z_4163_MONOMER or MetaCyc_GH5Z_4598_MONOMER
   KEGG R03083

28. N-(5-Phospho-D-ribosyl)anthranilate:pyrophosphate phosphoribosyl-transferase (MNXR55047_i), EC 2.4.2.18
   anthranilate + 5-phosphoribosyl diphosphate ⇌ diphosphate(3-) + N-(5-phosphonato-beta-D-ribosyl)anthranilate  (intracellular)
   Genes: RoseRS_1452 or MetaCyc_GH5Z_1473_MONOMER
   KEGG R01073

29. N-(5-Phospho-beta-D-ribosyl)anthranilate ketol-isomerase (MNXR4422_i), EC 5.3.1.24
   N-(5-phosphonato-beta-D-ribosyl)anthranilate ⇌ 1-(2-carboxylatophenylamino)-1-deoxy-D-ribulose 5-phosphate(3-)  (intracellular)
   Genes: RoseRS_3444 or MetaCyc_GH5Z_3488_MONOMER
   KEGG R03509

30. 3-Dehydroquinate hydro-lyase (MNXR55233_i), EC 4.2.1.10
   H2O + 3-Dehydroshikimate ⇌ (-)-3-dehydroquinate  (intracellular)
   Genes: RoseRS_3243 or MetaCyc_GH5Z_3285_MONOMER
   KEGG R03084